THRBIOSYN-GS in an organism or community that the file does not name
Subsystem of MAGs_co_1157 (ParkinsonLab/ChickenGIT_modeling), a genome-scale metabolic model of an organism or community that the file does not name. It holds 4 reactions and 2 genes.

1. ATP:L-aspartate 4-phosphotransferase, EC 2.7.2.4
   ATP + L-Aspartate <=> ADP + 4-Phospho-L-aspartate  (cytosol)

2. L-Aspartate-4-semialdehyde:NADP+ oxidoreductase (phosphorylating), EC 1.2.1.11
   Phosphate + NADP + L-Aspartate4-semialdehyde <=> H+ + NADPH + 4-Phospho-L-aspartate  (cytosol)
   Genes: MAGs_co_1157_fna7_45319_44306

3. O-phospho-L-homoserine phosphate-lyase (adding water;L-threonine-forming), EC 4.2.3.1
   H2O + O-Phospho-L-homoserine <=> Phosphate + L-Threonine  (cytosol)
   Genes: MAGs_co_1157_fna13_2487_3524

4. O-Phospho-4-hydroxy-L-threonine phospho-lyase (adding water), EC 4.2.3.1
   H2O + 4-(Phosphonooxy)-threonine <=> Phosphate + 4-Hydroxy-L-threonine  (cytosol)
   Genes: MAGs_co_1157_fna13_2487_3524